Reactions with no subsystem in an organism or community that the file does not name (part 2 of 3)
Subsystem of Aliivibrio_sp_A17_bc61_testmultiplegenomes (TheMEMOLab/SalmonMicrobialGenomeAtlas_SMGA), a genome-scale metabolic model of an organism or community that the file does not name. It holds 318 reactions and 241 genes.

- H2O + H+ + metala ⇌ L-Methionine + L-Alanine in the cytosol. methionyl aminopeptidase, encoded by Aliivibrio_sp._A17_bc61__testmultiplegenomes.RAST.CDS.1740 or Aliivibrio_sp._A17_bc61__testmultiplegenomes.RAST.CDS.975 or Aliivibrio_sp._A17_bc61__testmultiplegenomes.RAST.CDS.20 or Aliivibrio_sp._A17_bc61__testmultiplegenomes.RAST.CDS.249.
- H2O + alagln ⇌ L-Glutamine + L-Alanine in the cytosol. RXN0 6976c (EC 3.4.13.18), encoded by Aliivibrio_sp._A17_bc61__testmultiplegenomes.RAST.CDS.1740 or Aliivibrio_sp._A17_bc61__testmultiplegenomes.RAST.CDS.975 or Aliivibrio_sp._A17_bc61__testmultiplegenomes.RAST.CDS.20 or Aliivibrio_sp._A17_bc61__testmultiplegenomes.RAST.CDS.249.
- H2O + L-alanylglycine ⇌ L-Alanine + Glycine in the cytosol. RXN0 6977c (EC 3.4.13.18), encoded by Aliivibrio_sp._A17_bc61__testmultiplegenomes.RAST.CDS.1740 or Aliivibrio_sp._A17_bc61__testmultiplegenomes.RAST.CDS.975 or Aliivibrio_sp._A17_bc61__testmultiplegenomes.RAST.CDS.20 or Aliivibrio_sp._A17_bc61__testmultiplegenomes.RAST.CDS.249.
- H2O + L alaninylhistidine ⇌ L-Alanine + L-Histidine in the cytosol. RXN0 6978c (EC 3.4.13.18), encoded by Aliivibrio_sp._A17_bc61__testmultiplegenomes.RAST.CDS.1740 or Aliivibrio_sp._A17_bc61__testmultiplegenomes.RAST.CDS.975 or Aliivibrio_sp._A17_bc61__testmultiplegenomes.RAST.CDS.20 or Aliivibrio_sp._A17_bc61__testmultiplegenomes.RAST.CDS.249.
- H2O + L alaninylthreonine ⇌ L-Alanine + L-Threonine in the cytosol. methionyl aminopeptidase, encoded by Aliivibrio_sp._A17_bc61__testmultiplegenomes.RAST.CDS.1740 or Aliivibrio_sp._A17_bc61__testmultiplegenomes.RAST.CDS.975 or Aliivibrio_sp._A17_bc61__testmultiplegenomes.RAST.CDS.20 or Aliivibrio_sp._A17_bc61__testmultiplegenomes.RAST.CDS.249.
- H2O + L Glycinylmethionine ⇌ L-Methionine + Glycine in the cytosol. RXN0 6974c (EC 3.4.13.18), encoded by Aliivibrio_sp._A17_bc61__testmultiplegenomes.RAST.CDS.1740 or Aliivibrio_sp._A17_bc61__testmultiplegenomes.RAST.CDS.975 or Aliivibrio_sp._A17_bc61__testmultiplegenomes.RAST.CDS.20 or Aliivibrio_sp._A17_bc61__testmultiplegenomes.RAST.CDS.249.
- H2O + glyasp ⇌ L-Aspartate + Glycine in the cytosol. RXN0 6987c (EC 3.4.13.18), encoded by Aliivibrio_sp._A17_bc61__testmultiplegenomes.RAST.CDS.1740 or Aliivibrio_sp._A17_bc61__testmultiplegenomes.RAST.CDS.975 or Aliivibrio_sp._A17_bc61__testmultiplegenomes.RAST.CDS.20 or Aliivibrio_sp._A17_bc61__testmultiplegenomes.RAST.CDS.249.
- H2O + glyasn ⇌ Glycine + L-Asparagine in the cytosol. methionyl aminopeptidase, encoded by Aliivibrio_sp._A17_bc61__testmultiplegenomes.RAST.CDS.1740 or Aliivibrio_sp._A17_bc61__testmultiplegenomes.RAST.CDS.975 or Aliivibrio_sp._A17_bc61__testmultiplegenomes.RAST.CDS.20 or Aliivibrio_sp._A17_bc61__testmultiplegenomes.RAST.CDS.249.
- H2O + L glycinylglutamine ⇌ L-Glutamine + Glycine in the cytosol. RXN0 6983c (EC 3.4.13.18), encoded by Aliivibrio_sp._A17_bc61__testmultiplegenomes.RAST.CDS.1740 or Aliivibrio_sp._A17_bc61__testmultiplegenomes.RAST.CDS.975 or Aliivibrio_sp._A17_bc61__testmultiplegenomes.RAST.CDS.20 or Aliivibrio_sp._A17_bc61__testmultiplegenomes.RAST.CDS.249.
- H2O + Glycylleucine ⇌ Glycine + L-Leucine in the cytosol. Gly Leu aminopeptidase (EC 3.4.11.2), encoded by Aliivibrio_sp._A17_bc61__testmultiplegenomes.RAST.CDS.1740 or Aliivibrio_sp._A17_bc61__testmultiplegenomes.RAST.CDS.975 or Aliivibrio_sp._A17_bc61__testmultiplegenomes.RAST.CDS.20 or Aliivibrio_sp._A17_bc61__testmultiplegenomes.RAST.CDS.249.
- H2O + Glycylphenylalanine ⇌ Glycine + L-Phenylalanine in the cytosol. Gly Phe aminopeptidase (EC 3.4.11.2), encoded by Aliivibrio_sp._A17_bc61__testmultiplegenomes.RAST.CDS.1740 or Aliivibrio_sp._A17_bc61__testmultiplegenomes.RAST.CDS.975 or Aliivibrio_sp._A17_bc61__testmultiplegenomes.RAST.CDS.20 or Aliivibrio_sp._A17_bc61__testmultiplegenomes.RAST.CDS.249.
- H2O + glytyr ⇌ Glycine + L-Tyrosine in the cytosol. Gly Try aminopeptidase (EC 3.4.11.2), encoded by Aliivibrio_sp._A17_bc61__testmultiplegenomes.RAST.CDS.1740 or Aliivibrio_sp._A17_bc61__testmultiplegenomes.RAST.CDS.975 or Aliivibrio_sp._A17_bc61__testmultiplegenomes.RAST.CDS.20 or Aliivibrio_sp._A17_bc61__testmultiplegenomes.RAST.CDS.249.
- H2O + L-Methionine + Oxidized thioredoxin ⇌ Reduced thioredoxin + L-methionine-R-sulfoxide in the cytosol. L methionine thioredoxin disulfide S oxidoreductase L methionine R S oxide forming (EC 1.8.4.14), encoded by Aliivibrio_sp._A17_bc61__testmultiplegenomes.RAST.CDS.971.
- Adenosine 5'-phosphosulfate + Reduced thioredoxin → H+ + AMP + Sulfite + Oxidized thioredoxin in the cytosol. AMP sulfite thioredoxin disulfide oxidoreductaseadenosine 5 phosphosulfate forming (EC 1.8.4.10), encoded by Aliivibrio_sp._A17_bc61__testmultiplegenomes.RAST.CDS.2636.
- H2O + Oxidized thioredoxin + peptmet_L ⇌ Reduced thioredoxin + peptmetox_L in the cytosol. peptide methionine thioredoxin disulfide S oxidoreductase (EC 1.8.4.12), encoded by Aliivibrio_sp._A17_bc61__testmultiplegenomes.RAST.CDS.586 or Aliivibrio_sp._A17_bc61__testmultiplegenomes.RAST.CDS.2817.
- O-Acetyl-L-serine + Thiosulfate + Reduced thioredoxin → H+ + Acetate + Sulfite + L-Cysteine + Oxidized thioredoxin in the cytosol. O3 acetyl L serine thiosulfate 2 amino 2 carboxyethyltransferase reducing L cysteine forming (EC 2.5.1.47, 2.5.1.49), encoded by Aliivibrio_sp._A17_bc61__testmultiplegenomes.RAST.CDS.1669.
- Reduced thioredoxin + L-Methionine Sulfoxide ⇌ H2O + L-Methionine + Oxidized thioredoxin in the cytosol. L methionine S oxide reductase (EC 1.8.4.5), encoded by Aliivibrio_sp._A17_bc61__testmultiplegenomes.RAST.CDS.3002.
- Hydrogen peroxide + Reduced thioredoxin → 2 H2O + Oxidized thioredoxin in the cytosol. hydrogen peroxide reductase thioredoxin (EC 1.11.1.-), encoded by Aliivibrio_sp._A17_bc61__testmultiplegenomes.RAST.CDS.1695.
- Fumarate + 2-Demethylmenaquinol 8 ⇌ Succinate + 2-Demethylmenaquinone 8 in the cytosol. fumarate reductase (EC 1.3.99.1), encoded by Aliivibrio_sp._A17_bc61__testmultiplegenomes.RAST.CDS.2094 and Aliivibrio_sp._A17_bc61__testmultiplegenomes.RAST.CDS.471 and Aliivibrio_sp._A17_bc61__testmultiplegenomes.RAST.CDS.470 and Aliivibrio_sp._A17_bc61__testmultiplegenomes.RAST.CDS.2093.
- H+ + NADH + 2-Demethylmenaquinone 8 → NAD+ + 2-Demethylmenaquinol 8 in the cytosol. quinone reductase (EC 1.6.5.2, 1.6.5.3), encoded by Aliivibrio_sp._A17_bc61__testmultiplegenomes.RAST.CDS.2118 or Aliivibrio_sp._A17_bc61__testmultiplegenomes.RAST.CDS.834.
- 3 Fumarate + Protoporphyrinogen IX ⇌ Protoporphyrin + 3 Succinate in the cytosol. protoporphyrinogen oxidase anaerobic (EC 1.3.3.4), encoded by Aliivibrio_sp._A17_bc61__testmultiplegenomes.RAST.CDS.2346.
- H2O + Glycerophosphoserine ⇌ H+ + L-Serine + Glycerol 3-phosphate in the cytosol. Glycerophosphodiester phosphodiesterase Glycerophosphoserine (EC 3.1.4.46), encoded by Aliivibrio_sp._A17_bc61__testmultiplegenomes.RAST.CDS.3047.
- H2O + 1-tetradecanoyl-sn-glycerol 3-phosphate ⇌ H+ + Glycerol 3-phosphate + Tetradecanoate (n-C14:0) in the cytosol. Lysophospholipase L1 2 acylglycerophosphotidate n C14 0 periplasm (EC 3.1.1.5), encoded by (Aliivibrio_sp._A17_bc61__testmultiplegenomes.RAST.CDS.2782 or Aliivibrio_sp._A17_bc61__testmultiplegenomes.RAST.CDS.2832) or (Aliivibrio_sp._A17_bc61__testmultiplegenomes.RAST.CDS.2232 or Aliivibrio_sp._A17_bc61__testmultiplegenomes.RAST.CDS.756).
- H2O + 2-tetradecanoyl-sn-glycerol 3-phosphate ⇌ 2 H+ + Glycerol 3-phosphate + Tetradecanoate (n-C14:0) in the cytosol. Lysophospholipase L2 2 acylglycerophosphotidate n C14 0 (EC 3.1.1.5), encoded by (Aliivibrio_sp._A17_bc61__testmultiplegenomes.RAST.CDS.2782 or Aliivibrio_sp._A17_bc61__testmultiplegenomes.RAST.CDS.2832) or (Aliivibrio_sp._A17_bc61__testmultiplegenomes.RAST.CDS.756 or Aliivibrio_sp._A17_bc61__testmultiplegenomes.RAST.CDS.2232).
- H2O + 2-hexadecanoyl-sn-glycerol 3-phosphate ⇌ 2 H+ + Glycerol 3-phosphate + Hexadecanoate (n-C16:0) in the cytosol. Lysophospholipase L2 2 acylglycerophosphotidate n C16 0 (EC 3.1.1.5), encoded by (Aliivibrio_sp._A17_bc61__testmultiplegenomes.RAST.CDS.2782 or Aliivibrio_sp._A17_bc61__testmultiplegenomes.RAST.CDS.2832) or (Aliivibrio_sp._A17_bc61__testmultiplegenomes.RAST.CDS.2232 or Aliivibrio_sp._A17_bc61__testmultiplegenomes.RAST.CDS.756).
- H2O + 2-hexadec-9-enoyl-sn-glycerol 3-phosphate ⇌ 2 H+ + Glycerol 3-phosphate + Hexadecenoate (n-C16:1) in the cytosol. Lysophospholipase L2 2 acylglycerophosphotidate n C16 1 (EC 3.1.1.5), encoded by (Aliivibrio_sp._A17_bc61__testmultiplegenomes.RAST.CDS.2782 or Aliivibrio_sp._A17_bc61__testmultiplegenomes.RAST.CDS.2832) or (Aliivibrio_sp._A17_bc61__testmultiplegenomes.RAST.CDS.756 or Aliivibrio_sp._A17_bc61__testmultiplegenomes.RAST.CDS.2232).
- H2O + 2-octadecanoyl-sn-glycerol 3-phosphate ⇌ 2 H+ + Glycerol 3-phosphate + Octadecanoate (n-C18:0) in the cytosol. Lysophospholipase L2 2 acylglycerophosphotidate n C18 0 (EC 3.1.1.5), encoded by (Aliivibrio_sp._A17_bc61__testmultiplegenomes.RAST.CDS.2782 or Aliivibrio_sp._A17_bc61__testmultiplegenomes.RAST.CDS.2832) or (Aliivibrio_sp._A17_bc61__testmultiplegenomes.RAST.CDS.2232 or Aliivibrio_sp._A17_bc61__testmultiplegenomes.RAST.CDS.756).
- H2O + 2-octadec-11-enoyl-sn-glycerol 3-phosphate ⇌ 2 H+ + Glycerol 3-phosphate + Octadecenoate (n-C18:1) in the cytosol. Lysophospholipase L2 2 acylglycerophosphotidate n C18 1 (EC 3.1.1.5), encoded by (Aliivibrio_sp._A17_bc61__testmultiplegenomes.RAST.CDS.2832 or Aliivibrio_sp._A17_bc61__testmultiplegenomes.RAST.CDS.2782) or (Aliivibrio_sp._A17_bc61__testmultiplegenomes.RAST.CDS.2232 or Aliivibrio_sp._A17_bc61__testmultiplegenomes.RAST.CDS.756).
- Glycerol 3-phosphate + CDP-1,2-didodecanoylglycerol ⇌ CMP + Phosphatidylglycerophosphate (didodecanoyl, n-C12:0) in the cytosol. Phosphatidylglycerol synthase n C12 0 (EC 2.7.8.5), encoded by Aliivibrio_sp._A17_bc61__testmultiplegenomes.RAST.CDS.1379.
- H2O + Phosphatidylglycerophosphate (didodecanoyl, n-C12:0) → H+ + Phosphate + Phosphatidylglycerol (didodecanoyl, n-C12:0) in the cytosol. phosphatidylglycerol phosphate phosphatase periplasm n C14 0 (EC 3.1.3.27), encoded by Aliivibrio_sp._A17_bc61__testmultiplegenomes.RAST.CDS.351 or Aliivibrio_sp._A17_bc61__testmultiplegenomes.RAST.CDS.1287.
- Glycerol 3-phosphate + CDP-1,2-ditetradecanoylglycerol ⇌ CMP + Phosphatidylglycerophosphate (ditetradecanoyl, n-C14:0) in the cytosol. Phosphatidylglycerol synthase n C14 0 (EC 2.7.8.5), encoded by Aliivibrio_sp._A17_bc61__testmultiplegenomes.RAST.CDS.1379.
- H2O + Phosphatidylglycerophosphate (ditetradecanoyl, n-C14:0) → H+ + Phosphate + Phosphatidylglycerol (ditetradecanoyl, n-C14:0) in the cytosol. phosphatidylglycerol phosphate phosphatase periplasm n C14 0 (EC 3.1.3.27), encoded by Aliivibrio_sp._A17_bc61__testmultiplegenomes.RAST.CDS.351 or Aliivibrio_sp._A17_bc61__testmultiplegenomes.RAST.CDS.1287.
- Glycerol 3-phosphate + CDP-1,2-ditetradec-7-enoylglycerol ⇌ CMP + Phosphatidylglycerophosphate (ditetradec-7-enoyl, n-C14:1) in the cytosol. Phosphatidylglycerol synthase n C14 1 (EC 2.7.8.5), encoded by Aliivibrio_sp._A17_bc61__testmultiplegenomes.RAST.CDS.1379.
- H2O + Phosphatidylglycerophosphate (ditetradec-7-enoyl, n-C14:1) → H+ + Phosphate + Phosphatidylglycerol (ditetradec-7-enoyl, n-C14:1) in the cytosol. phosphatidylglycerol phosphate phosphatase periplasm n C14 1 (EC 3.1.3.27), encoded by Aliivibrio_sp._A17_bc61__testmultiplegenomes.RAST.CDS.351 or Aliivibrio_sp._A17_bc61__testmultiplegenomes.RAST.CDS.1287.
- Glycerol 3-phosphate + CDP-1,2-dihexadecanoylglycerol ⇌ CMP + Phosphatidylglycerophosphate (dihexadecanoyl, n-C16:0) in the cytosol. Phosphatidylglycerol synthase n C16 0 (EC 2.7.8.5), encoded by Aliivibrio_sp._A17_bc61__testmultiplegenomes.RAST.CDS.1379.
- H2O + Phosphatidylglycerophosphate (dihexadecanoyl, n-C16:0) → H+ + Phosphate + Phosphatidylglycerol (dihexadecanoyl, n-C16:0) in the cytosol. phosphatidylglycerol phosphate phosphatase periplasm n C16 0 (EC 3.1.3.27), encoded by Aliivibrio_sp._A17_bc61__testmultiplegenomes.RAST.CDS.351 or Aliivibrio_sp._A17_bc61__testmultiplegenomes.RAST.CDS.1287.
- Phosphatidylglycerol (dihexadecanoyl, n-C16:0) + alipp ⇌ H+ + 2-Acyl-sn-glycero-3-phosphoglycerol (n-C16:0) + lipp in the cytosol. apolipoprotein N acyltransferase phosphatidylglycerol periplasm, encoded by Aliivibrio_sp._A17_bc61__testmultiplegenomes.RAST.CDS.407.
- ATP + Hexadecanoate (n-C16:0) + 2-Acyl-sn-glycero-3-phosphoglycerol (n-C16:0) → H+ + Diphosphate + AMP + Phosphatidylglycerol (dihexadecanoyl, n-C16:0) in the cytosol. 2 acyl glycerophospho glycerol acyltransferase n C16 0 (EC 2.3.1.40), encoded by Aliivibrio_sp._A17_bc61__testmultiplegenomes.RAST.CDS.1421.
- H2O + 2-Acyl-sn-glycero-3-phosphoglycerol (n-C16:0) ⇌ H+ + Hexadecanoate (n-C16:0) + Glycerophosphoglycerol in the cytosol. Lysophospholipase L2 2 acylglycerophosphoglycerol n C16 0 (EC 3.1.1.5), encoded by (Aliivibrio_sp._A17_bc61__testmultiplegenomes.RAST.CDS.2832 or Aliivibrio_sp._A17_bc61__testmultiplegenomes.RAST.CDS.2782) or (Aliivibrio_sp._A17_bc61__testmultiplegenomes.RAST.CDS.2232 or Aliivibrio_sp._A17_bc61__testmultiplegenomes.RAST.CDS.756).
- H2O + 1-Acyl-sn-glycero-3-phosphoglycerol (n-C14:0) ⇌ H+ + Tetradecanoate (n-C14:0) + Glycerophosphoglycerol in the cytosol. Lysophospholipase L1 2 acylglycerophosphoglycerol n C14 0 periplasm (EC 3.1.1.5), encoded by (Aliivibrio_sp._A17_bc61__testmultiplegenomes.RAST.CDS.2832 or Aliivibrio_sp._A17_bc61__testmultiplegenomes.RAST.CDS.2782) or (Aliivibrio_sp._A17_bc61__testmultiplegenomes.RAST.CDS.2232 or Aliivibrio_sp._A17_bc61__testmultiplegenomes.RAST.CDS.756).
- H2O + 1-Acyl-sn-glycero-3-phosphoglycerol (n-C14:1) ⇌ H+ + Tetradecenoate (n-C14:1) + Glycerophosphoglycerol in the cytosol. Lysophospholipase L1 2 acylglycerophosphoglycerol n C14 1 periplasm (EC 3.1.1.5), encoded by (Aliivibrio_sp._A17_bc61__testmultiplegenomes.RAST.CDS.2832 or Aliivibrio_sp._A17_bc61__testmultiplegenomes.RAST.CDS.2782) or (Aliivibrio_sp._A17_bc61__testmultiplegenomes.RAST.CDS.2232 or Aliivibrio_sp._A17_bc61__testmultiplegenomes.RAST.CDS.756).
- H2O + 1-Acyl-sn-glycero-3-phosphoglycerol (n-C16:0) ⇌ H+ + Hexadecanoate (n-C16:0) + Glycerophosphoglycerol in the cytosol. Lysophospholipase L1 2 acylglycerophosphoglycerol n C16 0 periplasm (EC 3.1.1.5), encoded by (Aliivibrio_sp._A17_bc61__testmultiplegenomes.RAST.CDS.2782 or Aliivibrio_sp._A17_bc61__testmultiplegenomes.RAST.CDS.2832) or (Aliivibrio_sp._A17_bc61__testmultiplegenomes.RAST.CDS.756 or Aliivibrio_sp._A17_bc61__testmultiplegenomes.RAST.CDS.2232).
- H2O + 1-Acyl-sn-glycero-3-phosphoglycerol (n-C16:1) ⇌ H+ + Hexadecenoate (n-C16:1) + Glycerophosphoglycerol in the cytosol. Lysophospholipase L1 2 acylglycerophosphoglycerol n C16 1 periplasm (EC 3.1.1.5), encoded by (Aliivibrio_sp._A17_bc61__testmultiplegenomes.RAST.CDS.2832 or Aliivibrio_sp._A17_bc61__testmultiplegenomes.RAST.CDS.2782) or (Aliivibrio_sp._A17_bc61__testmultiplegenomes.RAST.CDS.2232 or Aliivibrio_sp._A17_bc61__testmultiplegenomes.RAST.CDS.756).
- H2O + 1-Acyl-sn-glycero-3-phosphoglycerol (n-C18:0) ⇌ H+ + Octadecanoate (n-C18:0) + Glycerophosphoglycerol in the cytosol. Lysophospholipase L1 2 acylglycerophosphoglycerol n C18 0 periplasm (EC 3.1.1.5), encoded by (Aliivibrio_sp._A17_bc61__testmultiplegenomes.RAST.CDS.2782 or Aliivibrio_sp._A17_bc61__testmultiplegenomes.RAST.CDS.2832) or (Aliivibrio_sp._A17_bc61__testmultiplegenomes.RAST.CDS.756 or Aliivibrio_sp._A17_bc61__testmultiplegenomes.RAST.CDS.2232).
- H2O + 1-Acyl-sn-glycero-3-phosphoglycerol (n-C18:1) ⇌ H+ + Octadecenoate (n-C18:1) + Glycerophosphoglycerol in the cytosol. Lysophospholipase L1 2 acylglycerophosphoglycerol n C18 1 periplasm (EC 3.1.1.5), encoded by (Aliivibrio_sp._A17_bc61__testmultiplegenomes.RAST.CDS.2832 or Aliivibrio_sp._A17_bc61__testmultiplegenomes.RAST.CDS.2782) or (Aliivibrio_sp._A17_bc61__testmultiplegenomes.RAST.CDS.2232 or Aliivibrio_sp._A17_bc61__testmultiplegenomes.RAST.CDS.756).
- H2O + 2-Acyl-sn-glycero-3-phosphoglycerol (n-C14:0) ⇌ H+ + Tetradecanoate (n-C14:0) + Glycerophosphoglycerol in the cytosol. Lysophospholipase L2 2 acylglycerophosphoglycerol n C14 0 (EC 3.1.1.5), encoded by (Aliivibrio_sp._A17_bc61__testmultiplegenomes.RAST.CDS.2832 or Aliivibrio_sp._A17_bc61__testmultiplegenomes.RAST.CDS.2782) or (Aliivibrio_sp._A17_bc61__testmultiplegenomes.RAST.CDS.2232 or Aliivibrio_sp._A17_bc61__testmultiplegenomes.RAST.CDS.756).
- H2O + 2-Acyl-sn-glycero-3-phosphoglycerol (n-C16:1) ⇌ H+ + Hexadecenoate (n-C16:1) + Glycerophosphoglycerol in the cytosol. Lysophospholipase L2 2 acylglycerophosphoglycerol n C16 1 (EC 3.1.1.5), encoded by (Aliivibrio_sp._A17_bc61__testmultiplegenomes.RAST.CDS.2782 or Aliivibrio_sp._A17_bc61__testmultiplegenomes.RAST.CDS.2832) or (Aliivibrio_sp._A17_bc61__testmultiplegenomes.RAST.CDS.756 or Aliivibrio_sp._A17_bc61__testmultiplegenomes.RAST.CDS.2232).
- H2O + 2-Acyl-sn-glycero-3-phosphoglycerol (n-C18:0) ⇌ H+ + Octadecanoate (n-C18:0) + Glycerophosphoglycerol in the cytosol. Lysophospholipase L2 2 acylglycerophosphoglycerol n C18 0 (EC 3.1.1.5), encoded by (Aliivibrio_sp._A17_bc61__testmultiplegenomes.RAST.CDS.2832 or Aliivibrio_sp._A17_bc61__testmultiplegenomes.RAST.CDS.2782) or (Aliivibrio_sp._A17_bc61__testmultiplegenomes.RAST.CDS.2232 or Aliivibrio_sp._A17_bc61__testmultiplegenomes.RAST.CDS.756).
- H2O + 2-Acyl-sn-glycero-3-phosphoglycerol (n-C18:1) ⇌ H+ + Octadecenoate (n-C18:1) + Glycerophosphoglycerol in the cytosol. Lysophospholipase L2 2 acylglycerophosphoglycerol n C18 1 (EC 3.1.1.5), encoded by (Aliivibrio_sp._A17_bc61__testmultiplegenomes.RAST.CDS.2782 or Aliivibrio_sp._A17_bc61__testmultiplegenomes.RAST.CDS.2832) or (Aliivibrio_sp._A17_bc61__testmultiplegenomes.RAST.CDS.2232 or Aliivibrio_sp._A17_bc61__testmultiplegenomes.RAST.CDS.756).
- ATP + Octadecenoate (n-C18:1) + 2-Acyl-sn-glycero-3-phosphoethanolamine (n-C18:1) → H+ + Diphosphate + AMP + Phosphatidylethanolamine (dioctadec-11-enoyl, n-C18:1) in the cytosol. 2 acyl glycerophospho ethanolamine acyltransferase n C18 1 (EC 2.3.1.40), encoded by Aliivibrio_sp._A17_bc61__testmultiplegenomes.RAST.CDS.1421.
- ATP + Octadecenoate (n-C18:1) + 2-Acyl-sn-glycero-3-phosphoglycerol (n-C18:1) → H+ + Diphosphate + AMP + Phosphatidylglycerol (dioctadec-11-enoyl, n-C18:1) in the cytosol. 2 acyl glycerophospho glycerol acyltransferase n C18 1 (EC 2.3.1.40), encoded by Aliivibrio_sp._A17_bc61__testmultiplegenomes.RAST.CDS.1421.
- H2O + 2-Acyl-sn-glycero-3-phosphoethanolamine (n-C18:1) ⇌ H+ + Sn-Glycero-3-phosphoethanolamine + Octadecenoate (n-C18:1) in the cytosol. Lysophospholipase L2 2 acylglycerophosphoethanolamine n C18 1 (EC 3.1.1.5), encoded by (Aliivibrio_sp._A17_bc61__testmultiplegenomes.RAST.CDS.2782 or Aliivibrio_sp._A17_bc61__testmultiplegenomes.RAST.CDS.2832) or (Aliivibrio_sp._A17_bc61__testmultiplegenomes.RAST.CDS.2232 or Aliivibrio_sp._A17_bc61__testmultiplegenomes.RAST.CDS.756).
- H2O + 1-Acyl-sn-glycero-3-phosphoethanolamine (n-C14:0) ⇌ H+ + Sn-Glycero-3-phosphoethanolamine + Tetradecanoate (n-C14:0) in the cytosol. Lysophospholipase L1 2 acylglycerophosphoethanolamine n C14 0 periplasm (EC 3.1.1.5), encoded by (Aliivibrio_sp._A17_bc61__testmultiplegenomes.RAST.CDS.2832 or Aliivibrio_sp._A17_bc61__testmultiplegenomes.RAST.CDS.2782) or (Aliivibrio_sp._A17_bc61__testmultiplegenomes.RAST.CDS.2232 or Aliivibrio_sp._A17_bc61__testmultiplegenomes.RAST.CDS.756).
- H2O + 1-Acyl-sn-glycero-3-phosphoethanolamine (n-C14:1) ⇌ H+ + Sn-Glycero-3-phosphoethanolamine + Tetradecenoate (n-C14:1) in the cytosol. Lysophospholipase L1 2 acylglycerophosphoethanolamine n C14 1 periplasm (EC 3.1.1.5), encoded by (Aliivibrio_sp._A17_bc61__testmultiplegenomes.RAST.CDS.2832 or Aliivibrio_sp._A17_bc61__testmultiplegenomes.RAST.CDS.2782) or (Aliivibrio_sp._A17_bc61__testmultiplegenomes.RAST.CDS.756 or Aliivibrio_sp._A17_bc61__testmultiplegenomes.RAST.CDS.2232).
- H2O + 1-Acyl-sn-glycero-3-phosphoethanolamine (n-C16:0) ⇌ H+ + Hexadecanoate (n-C16:0) + Sn-Glycero-3-phosphoethanolamine in the cytosol. Lysophospholipase L1 2 acylglycerophosphoethanolamine n C16 0 periplasm (EC 3.1.1.5), encoded by (Aliivibrio_sp._A17_bc61__testmultiplegenomes.RAST.CDS.2832 or Aliivibrio_sp._A17_bc61__testmultiplegenomes.RAST.CDS.2782) or (Aliivibrio_sp._A17_bc61__testmultiplegenomes.RAST.CDS.2232 or Aliivibrio_sp._A17_bc61__testmultiplegenomes.RAST.CDS.756).
- H2O + 1-Acyl-sn-glycero-3-phosphoethanolamine (n-C16:1) ⇌ H+ + Sn-Glycero-3-phosphoethanolamine + Hexadecenoate (n-C16:1) in the cytosol. Lysophospholipase L1 2 acylglycerophosphoethanolamine n C16 1 periplasm (EC 3.1.1.5), encoded by (Aliivibrio_sp._A17_bc61__testmultiplegenomes.RAST.CDS.2782 or Aliivibrio_sp._A17_bc61__testmultiplegenomes.RAST.CDS.2832) or (Aliivibrio_sp._A17_bc61__testmultiplegenomes.RAST.CDS.756 or Aliivibrio_sp._A17_bc61__testmultiplegenomes.RAST.CDS.2232).
- H2O + 2-Acyl-sn-glycero-3-phosphoethanolamine (n-C14:0) ⇌ H+ + Sn-Glycero-3-phosphoethanolamine + Tetradecanoate (n-C14:0) in the cytosol. Lysophospholipase L2 2 acylglycerophosphoethanolamine n C14 0 (EC 3.1.1.5), encoded by (Aliivibrio_sp._A17_bc61__testmultiplegenomes.RAST.CDS.2832 or Aliivibrio_sp._A17_bc61__testmultiplegenomes.RAST.CDS.2782) or (Aliivibrio_sp._A17_bc61__testmultiplegenomes.RAST.CDS.756 or Aliivibrio_sp._A17_bc61__testmultiplegenomes.RAST.CDS.2232).
- H2O + 2-Acyl-sn-glycero-3-phosphoethanolamine (n-C16:0) ⇌ H+ + Hexadecanoate (n-C16:0) + Sn-Glycero-3-phosphoethanolamine in the cytosol. Lysophospholipase L2 2 acylglycerophosphoethanolamine n C16 0 (EC 3.1.1.5), encoded by (Aliivibrio_sp._A17_bc61__testmultiplegenomes.RAST.CDS.2832 or Aliivibrio_sp._A17_bc61__testmultiplegenomes.RAST.CDS.2782) or (Aliivibrio_sp._A17_bc61__testmultiplegenomes.RAST.CDS.756 or Aliivibrio_sp._A17_bc61__testmultiplegenomes.RAST.CDS.2232).
- H2O + 2-Acyl-sn-glycero-3-phosphoethanolamine (n-C16:1) ⇌ H+ + Sn-Glycero-3-phosphoethanolamine + Hexadecenoate (n-C16:1) in the cytosol. Lysophospholipase L2 2 acylglycerophosphoethanolamine n C16 1 (EC 3.1.1.5), encoded by (Aliivibrio_sp._A17_bc61__testmultiplegenomes.RAST.CDS.2782 or Aliivibrio_sp._A17_bc61__testmultiplegenomes.RAST.CDS.2832) or (Aliivibrio_sp._A17_bc61__testmultiplegenomes.RAST.CDS.756 or Aliivibrio_sp._A17_bc61__testmultiplegenomes.RAST.CDS.2232).
- H2O + 2-Acyl-sn-glycero-3-phosphoethanolamine (n-C18:0) ⇌ H+ + Sn-Glycero-3-phosphoethanolamine + Octadecanoate (n-C18:0) in the cytosol. Lysophospholipase L2 2 acylglycerophosphoethanolamine n C18 0 (EC 3.1.1.5), encoded by (Aliivibrio_sp._A17_bc61__testmultiplegenomes.RAST.CDS.2832 or Aliivibrio_sp._A17_bc61__testmultiplegenomes.RAST.CDS.2782) or (Aliivibrio_sp._A17_bc61__testmultiplegenomes.RAST.CDS.2232 or Aliivibrio_sp._A17_bc61__testmultiplegenomes.RAST.CDS.756).
- ATP + Octadecanoate (n-C18:0) + 2-Acyl-sn-glycero-3-phosphoethanolamine (n-C18:0) → H+ + Diphosphate + AMP + Phosphatidylethanolamine (dioctadecanoyl, n-C18:0) in the cytosol. 2 acyl glycerophospho ethanolamine acyltransferase n C18 0 (EC 2.3.1.40), encoded by Aliivibrio_sp._A17_bc61__testmultiplegenomes.RAST.CDS.1421.
- ATP + Octadecanoate (n-C18:0) + 2-Acyl-sn-glycero-3-phosphoglycerol (n-C18:0) → H+ + Diphosphate + AMP + Phosphatidylglycerol (dioctadecanoyl, n-C18:0) in the cytosol. 2 acyl glycerophospho glycerol acyltransferase n C18 0 (EC 2.3.1.40), encoded by Aliivibrio_sp._A17_bc61__testmultiplegenomes.RAST.CDS.1421.
- 2 Phosphatidylglycerol (dioctadecanoyl, n-C18:0) → Glycerol + Cardiolipin (tetraoctadecanoyl, n-C18:0) in the cytosol. stearoyl cardiolipin synthase, encoded by unknown gene.
- H2O + 1,2-dioctadecanoyl-sn-glycerol 3-phosphate ⇌ H+ + Octadecanoate (n-C18:0) + 2-octadecanoyl-sn-glycerol 3-phosphate in the cytosol. Phospholipase A1 phosphatidate n C18 0 periplasm (EC 3.1.1.32), encoded by Aliivibrio_sp._A17_bc61__testmultiplegenomes.RAST.CDS.1296.
- ATP + Hexadecenoate (n-C16:1) + 2-Acyl-sn-glycero-3-phosphoglycerol (n-C16:1) → H+ + Diphosphate + AMP + Phosphatidylglycerol (dihexadec-9-enoyl, n-C16:1) in the cytosol. 2 acyl glycerophospho glycerol acyltransferase n C16 1 (EC 2.3.1.40), encoded by Aliivibrio_sp._A17_bc61__testmultiplegenomes.RAST.CDS.1421.
- ATP + CoA + Hexadecenoate (n-C16:1) → Diphosphate + AMP + Hexadecenoyl-CoA (n-C16:1CoA) in the cytosol. fatty acid CoA ligase hexadecenoate peroxisomal, encoded by Aliivibrio_sp._A17_bc61__testmultiplegenomes.RAST.CDS.159 or Aliivibrio_sp._A17_bc61__testmultiplegenomes.RAST.CDS.1463 or Aliivibrio_sp._A17_bc61__testmultiplegenomes.RAST.CDS.2018 or Aliivibrio_sp._A17_bc61__testmultiplegenomes.RAST.CDS.2009.
- ATP + Hexadecanoate (n-C16:0) + 2-Acyl-sn-glycero-3-phosphoethanolamine (n-C16:0) → H+ + Diphosphate + AMP + Phosphatidylethanolamine (dihexadecanoyl, n-C16:0) in the cytosol. 2 acyl glycerophospho ethanolamine acyltransferase n C16 0 (EC 2.3.1.40), encoded by Aliivibrio_sp._A17_bc61__testmultiplegenomes.RAST.CDS.1421.
- Phosphatidylethanolamine (dihexadecanoyl, n-C16:0) + alipp ⇌ H+ + 2-Acyl-sn-glycero-3-phosphoethanolamine (n-C16:0) + lipp in the cytosol. apolipoprotein N acyltransferase phosphatidylethanolamine periplasm, encoded by Aliivibrio_sp._A17_bc61__testmultiplegenomes.RAST.CDS.407.
- ATP + Tetradecenoate (n-C14:1) + 2-Acyl-sn-glycero-3-phosphoethanolamine (n-C14:1) → H+ + Diphosphate + AMP + Phosphatidylethanolamine (ditetradec-7-enoyl, n-C14:1) in the cytosol. 2 acyl glycerophospho ethanolamine acyltransferase n C14 1 (EC 2.3.1.40), encoded by Aliivibrio_sp._A17_bc61__testmultiplegenomes.RAST.CDS.1421.
- ATP + CoA + Octadecenoate (n-C18:1) → Diphosphate + AMP + Octadecenoyl-CoA (n-C18:1CoA) in the cytosol. fatty acid CoA ligase octadecenoate, encoded by Aliivibrio_sp._A17_bc61__testmultiplegenomes.RAST.CDS.2018 or Aliivibrio_sp._A17_bc61__testmultiplegenomes.RAST.CDS.2009 or Aliivibrio_sp._A17_bc61__testmultiplegenomes.RAST.CDS.159 or Aliivibrio_sp._A17_bc61__testmultiplegenomes.RAST.CDS.1463.
- Glycerol 3-phosphate + CDP-1,2-dihexadec-9-enoylglycerol ⇌ CMP + Phosphatidylglycerophosphate (dihexadec-9-enoyl, n-C16:1) in the cytosol. Phosphatidylglycerol synthase n C16 1 (EC 2.7.8.5), encoded by Aliivibrio_sp._A17_bc61__testmultiplegenomes.RAST.CDS.1379.
- H2O + Phosphatidylglycerophosphate (dihexadec-9-enoyl, n-C16:1) → H+ + Phosphate + Phosphatidylglycerol (dihexadec-9-enoyl, n-C16:1) in the cytosol. phosphatidylglycerol phosphate phosphatase periplasm n C16 1 (EC 3.1.3.27), encoded by Aliivibrio_sp._A17_bc61__testmultiplegenomes.RAST.CDS.351 or Aliivibrio_sp._A17_bc61__testmultiplegenomes.RAST.CDS.1287.
- Glycerol 3-phosphate + CDP-1,2-dioctadecanoylglycerol ⇌ CMP + Phosphatidylglycerophosphate (dioctadecanoyl, n-C18:0) in the cytosol. Phosphatidylglycerol synthase n C18 0 (EC 2.7.8.5), encoded by Aliivibrio_sp._A17_bc61__testmultiplegenomes.RAST.CDS.1379.
- H2O + Phosphatidylglycerophosphate (dioctadecanoyl, n-C18:0) → H+ + Phosphate + Phosphatidylglycerol (dioctadecanoyl, n-C18:0) in the cytosol. phosphatidylglycerol phosphate phosphatase periplasm n C18 0 (EC 3.1.3.27), encoded by Aliivibrio_sp._A17_bc61__testmultiplegenomes.RAST.CDS.351 or Aliivibrio_sp._A17_bc61__testmultiplegenomes.RAST.CDS.1287.
- H+ + Glycerol 3-phosphate + Palmitoyl-CoA (n-C16:0CoA) → CoA + 1-hexadecanoyl-sn-glycerol 3-phosphate in the cytosol. glycerol 3 phosphate acyl coa acyltransferase 16 0 (EC 2.3.1.15), encoded by Aliivibrio_sp._A17_bc61__testmultiplegenomes.RAST.CDS.2194.
- Glycerol 3-phosphate + Tetradecanoyl-CoA (n-C14:0CoA) → CoA + 1-tetradecanoyl-sn-glycerol 3-phosphate in the cytosol. myristoyl glycerol 3 phosphate O acyltransferase (EC 2.3.1.15), encoded by Aliivibrio_sp._A17_bc61__testmultiplegenomes.RAST.CDS.2194.
- Glycerol 3-phosphate + cdpdihpdecg ⇌ CMP + pgpi17 in the cytosol. isoheptadecanoyl CDPdiacylglycerol sn glycerol 3 phosphate 3 phosphatidyltransferase (EC 2.7.8.5), encoded by Aliivibrio_sp._A17_bc61__testmultiplegenomes.RAST.CDS.1379.
- H2O + pgpi17 → H+ + Phosphate + pgi17 in the cytosol. isoheptadecanoyl Phosphatidylglycerophosphate phosphohydrolase (EC 3.1.3.27), encoded by Aliivibrio_sp._A17_bc61__testmultiplegenomes.RAST.CDS.351 or Aliivibrio_sp._A17_bc61__testmultiplegenomes.RAST.CDS.1287.
- Glycerol 3-phosphate + cdpdaihpdecg ⇌ CMP + pgpai17 in the cytosol. anteisoheptadecanoyl CDPdiacylglycerol sn glycerol 3 phosphate 3 phosphatidyltransferase (EC 2.7.8.5), encoded by Aliivibrio_sp._A17_bc61__testmultiplegenomes.RAST.CDS.1379.
- H2O + pgpai17 → H+ + Phosphate + pgai17 in the cytosol. anteisoheptadecanoyl Phosphatidylglycerophosphate phosphohydrolase (EC 3.1.3.27), encoded by Aliivibrio_sp._A17_bc61__testmultiplegenomes.RAST.CDS.351 or Aliivibrio_sp._A17_bc61__testmultiplegenomes.RAST.CDS.1287.
- Glycerol 3-phosphate + cdpditdecg ⇌ CMP + pgpi14 in the cytosol. isotetradecanoyl CDPdiacylglycerol sn glycerol 3 phosphate 3 phosphatidyltransferase (EC 2.7.8.5), encoded by Aliivibrio_sp._A17_bc61__testmultiplegenomes.RAST.CDS.1379.
- H2O + pgpi14 → H+ + Phosphate + pgi14 in the cytosol. isotetradecanoyl Phosphatidylglycerophosphate phosphohydrolase (EC 3.1.3.27), encoded by Aliivibrio_sp._A17_bc61__testmultiplegenomes.RAST.CDS.351 or Aliivibrio_sp._A17_bc61__testmultiplegenomes.RAST.CDS.1287.
- Glycerol 3-phosphate + cdpdipdecg ⇌ CMP + pgpi15 in the cytosol. isopentadecanoyl CDPdiacylglycerol sn glycerol 3 phosphate 3 phosphatidyltransferase (EC 2.7.8.5), encoded by Aliivibrio_sp._A17_bc61__testmultiplegenomes.RAST.CDS.1379.
- H2O + pgpi15 → H+ + Phosphate + pgi15 in the cytosol. isopentadecanoyl Phosphatidylglycerophosphate phosphohydrolase (EC 3.1.3.27), encoded by Aliivibrio_sp._A17_bc61__testmultiplegenomes.RAST.CDS.351 or Aliivibrio_sp._A17_bc61__testmultiplegenomes.RAST.CDS.1287.
- Glycerol 3-phosphate + cdpdaipdecg ⇌ CMP + pgpai15 in the cytosol. anteisopentadecanoyl CDPdiacylglycerol sn glycerol 3 phosphate 3 phosphatidyltransferase (EC 2.7.8.5), encoded by Aliivibrio_sp._A17_bc61__testmultiplegenomes.RAST.CDS.1379.
- H2O + pgpai15 → H+ + Phosphate + pgai15 in the cytosol. anteisopentadecanoyl Phosphatidylglycerophosphate phosphohydrolase (EC 3.1.3.27), encoded by Aliivibrio_sp._A17_bc61__testmultiplegenomes.RAST.CDS.351 or Aliivibrio_sp._A17_bc61__testmultiplegenomes.RAST.CDS.1287.
- Glycerol 3-phosphate + cdpdihdecg ⇌ CMP + pgpi16 in the cytosol. isohexadecanoyl CDPdiacylglycerol sn glycerol 3 phosphate 3 phosphatidyltransferase (EC 2.7.8.5), encoded by Aliivibrio_sp._A17_bc61__testmultiplegenomes.RAST.CDS.1379.
- H2O + pgpi16 → H+ + Phosphate + pgi16 in the cytosol. isohexadecanoyl Phosphatidylglycerophosphate phosphohydrolase (EC 3.1.3.27), encoded by Aliivibrio_sp._A17_bc61__testmultiplegenomes.RAST.CDS.351 or Aliivibrio_sp._A17_bc61__testmultiplegenomes.RAST.CDS.1287.
- L-Serine + CDP-1,2-didodecanoylglycerol → 2 H+ + CMP + Phosphatidylserine (didodecanoyl, n-C12:0) in the cytosol. Phosphatidylserine syntase n C12 0 (EC 2.7.8.8), encoded by Aliivibrio_sp._A17_bc61__testmultiplegenomes.RAST.CDS.2180.
- 2 H+ + Phosphatidylserine (didodecanoyl, n-C12:0) → CO2 + Phosphatidylethanolamine (didodecanoyl, n-C12:0) in the cytosol. Phosphatidylserine decarboxylase n C12 0 (EC 4.1.1.65), encoded by Aliivibrio_sp._A17_bc61__testmultiplegenomes.RAST.CDS.2087.
- L-Serine + CDP-1,2-ditetradecanoylglycerol → 2 H+ + CMP + Phosphatidylserine (ditetradecanoyl, n-C14:0) in the cytosol. Phosphatidylserine syntase n C14 0 (EC 2.7.8.8), encoded by Aliivibrio_sp._A17_bc61__testmultiplegenomes.RAST.CDS.2180.
- 2 H+ + Phosphatidylserine (ditetradecanoyl, n-C14:0) → CO2 + Phosphatidylethanolamine (ditetradecanoyl, n-C14:0) in the cytosol. Phosphatidylserine decarboxylase n C14 0 (EC 4.1.1.65), encoded by Aliivibrio_sp._A17_bc61__testmultiplegenomes.RAST.CDS.2087.
- L-Serine + CDP-1,2-ditetradec-7-enoylglycerol → 2 H+ + CMP + Phosphatidylserine (ditetradec-7-enoyl, n-C14:1) in the cytosol. Phosphatidylserine syntase n C14 1 (EC 2.7.8.8), encoded by Aliivibrio_sp._A17_bc61__testmultiplegenomes.RAST.CDS.2180.
- 2 H+ + Phosphatidylserine (ditetradec-7-enoyl, n-C14:1) → CO2 + Phosphatidylethanolamine (ditetradec-7-enoyl, n-C14:1) in the cytosol. Phosphatidylserine decarboxylase n C14 1 (EC 4.1.1.65), encoded by Aliivibrio_sp._A17_bc61__testmultiplegenomes.RAST.CDS.2087.
- L-Serine + CDP-1,2-dihexadecanoylglycerol → 2 H+ + CMP + Phosphatidylserine (dihexadecanoyl, n-C16:0) in the cytosol. Phosphatidylserine syntase n C16 0 (EC 2.7.8.8), encoded by Aliivibrio_sp._A17_bc61__testmultiplegenomes.RAST.CDS.2180.
- 2 H+ + Phosphatidylserine (dihexadecanoyl, n-C16:0) → CO2 + Phosphatidylethanolamine (dihexadecanoyl, n-C16:0) in the cytosol. Phosphatidylserine decarboxylase n C16 0 (EC 4.1.1.65), encoded by Aliivibrio_sp._A17_bc61__testmultiplegenomes.RAST.CDS.2087.
- L-Serine + CDP-1,2-dihexadec-9-enoylglycerol → 2 H+ + CMP + Phosphatidylserine (dihexadec-9-enoyl, n-C16:1) in the cytosol. Phosphatidylserine syntase n C16 1 (EC 2.7.8.8), encoded by Aliivibrio_sp._A17_bc61__testmultiplegenomes.RAST.CDS.2180.
- 2 H+ + Phosphatidylserine (dihexadec-9-enoyl, n-C16:1) → CO2 + Phosphatidylethanolamine (dihexadec-9enoyl, n-C16:1) in the cytosol. Phosphatidylserine decarboxylase n C16 1 (EC 4.1.1.65), encoded by Aliivibrio_sp._A17_bc61__testmultiplegenomes.RAST.CDS.2087.
- L-Serine + CDP-1,2-dioctadecanoylglycerol → 2 H+ + CMP + Phosphatidylserine (dioctadecanoyl, n-C18:0) in the cytosol. Phosphatidylserine syntase n C18 0 (EC 2.7.8.8), encoded by Aliivibrio_sp._A17_bc61__testmultiplegenomes.RAST.CDS.2180.
- 2 H+ + Phosphatidylserine (dioctadecanoyl, n-C18:0) → CO2 + Phosphatidylethanolamine (dioctadecanoyl, n-C18:0) in the cytosol. Phosphatidylserine decarboxylase n C18 0 (EC 4.1.1.65), encoded by Aliivibrio_sp._A17_bc61__testmultiplegenomes.RAST.CDS.2087.